Fatty Acid Degradation in Streptococcus sp. 'group B'
Subsystem of 1319.3 (emmamglass/Bacterial_Pathogens_GENRE_Database), a genome-scale metabolic model of Streptococcus sp. 'group B'. It holds 4 reactions and 7 genes.
The model file names no subsystems; reactions are grouped by the subsystem or pathway that their identifiers have in BiGG, VMH, KEGG or MetaCyc, so a group may be only a fragment of its pathway.
The model names genes by KEGG entries, such as dex:HWD60_13890. These are probably homologs, not this organism's own genes.

1. Probable Enoyl-Coa Hydratase/Isomerase (rxn34630_c), EC 4.2.1.-, 4.2.1.17, 4.2.1.55
   Crotonyl-CoA + H2O <=> (S)-3-Hydroxybutyryl-CoA  (cytosol)
   Genes: dex:HWD60_13890

2. Long-Chain-3-Hydroxyacyl-Coa Dehydrogenase (rxn27455_c), EC 1.1.1.211, 1.1.1.35
   NAD + (S)-3-Hydroxybutyryl-CoA <=> NADH + H+ + Acetoacetyl-CoA  (cytosol)
   Genes: sagt:GBSCOH1_1524

3. Acetyl-Coa C-Acyltransferase, Putative / 3-Ketoacyl-Coa Thiolase, Putative (rxn31210_c), EC 2.3.1.9
   2 Acetyl-CoA <=> CoA + Acetoacetyl-CoA  (cytosol)
   Genes: sagt:GBSCOH1_0450

4. primary_alcohol:NAD+ oxidoreductase (rxn05871_c), EC 1.1.1.1, 1.1.1.71
   1-Alcohol + NAD <=> NADH + H+ + RCHO  (cytosol)
   Genes: sag:SAG0428 or sagt:GBSCOH1_0053 or sag:SAG0054 or std:SPPN_10495